One subsystem of Path2Models BMID000000141370, a genome-scale metabolic model of Roseiflexus castenholzii (strain DSM 13941 / HLO8): 5 reactions and 5 genes.
The model assigns no subsystems; reactions are grouped by the KEGG pathway of their KEGG reaction, so a group may be only a fragment of its pathway. Arrows are two-way because the pipeline did not curate directions.

- sedoheptulose 7-phosphate(2-) <-> D-glycero-beta-D-manno-heptose 7-phosphate in the intracellular. D-glycero-beta-D-manno-heptose-7-phosphate aldose-ketose-isomerase (EC 5.3.1.28), encoded by Rcas_2898 or Rcas_3096.
- D-glycero-beta-D-manno-heptose 1,7-bisphosphate + H2O <-> D-glycero-beta-D-manno-heptose 1-phosphate + phosphate in the intracellular. D-glycero-beta-D-manno-heptose 1,7-bisphosphate 7-phosphohydrolase (EC 3.1.3.82), encoded by Rcas_0448.
- H(+) + D-glycero-alpha-D-manno-heptose 1,7-bisphosphate + ADP <-> ATP + D-glycero-alpha-D-manno-heptose 7-phosphate in the intracellular. ATP:D-glycero-alpha-D-manno-heptose 7-phosphate 1-phosphotransferase (EC 2.7.1.168), encoded by Rcas_0447 or Rcas_3581.
- sedoheptulose 7-phosphate(2-) <-> D-glycero-alpha-D-manno-heptose 7-phosphate in the intracellular. D-glycero-alpha-D-manno-heptose 7-phosphate aldose-ketose-isomerase (EC 5.3.1.28), encoded by Rcas_2898 or Rcas_3096.
- H2O + D-glycero-alpha-D-manno-heptose 1,7-bisphosphate <-> D-glycero-alpha-D-manno-heptose 1-phosphate + phosphate in the intracellular. D-glycero-alpha-D-manno-heptose 1,7-bisphosphate 7-phosphohydrolase (EC 3.1.3.83), encoded by Rcas_0448.

Subsystem: Lipopolysaccharide biosynthesis